One subsystem of Generated by homology with MetaCyc database (JunGeng/Microbiota-D3), a genome-scale metabolic model of Streptococcus mutans UA159: 3 reactions and 2 genes.

- 2'-deoxycytidine + H+ + H2O → ammonium + 2'-deoxyuridine in the system. 2'-deoxycytidine deaminase (EC 3.5.4.5), encoded by NP_721509.1.
- 2'-deoxyuridine + phosphate ⇌ 2-deoxy-alpha-D-ribose 1-phosphate + uracil in the system. uracil phosphorylase;2'-deoxyuridine phosphorylase (EC 2.4.2.3, 2.4.2.2), encoded by NP_721511.1.
- phosphate + thymidine ⇌ 2-deoxy-alpha-D-ribose 1-phosphate + thymine in the system. thymidine phosphorylase (EC 2.4.2.2, 2.4.2.4), encoded by NP_721511.1.

Subsystem: pyrimidine deoxyribonucleosides degradation